873533.3 (emmamglass/ProbioticsAndWomensHealth): Chloroalkane and chloroalkene degradation
Organism: Hoylesella oralis ATCC 33269
3 reactions and 3 genes.
The model file names no subsystems; reactions are grouped by the subsystem or pathway that their identifiers have in BiGG, VMH, KEGG or MetaCyc, so a group may be only a fragment of its pathway.
The model names genes by KEGG entries, such as mvn:Mevan_1152. These are probably homologs, not this organism's own genes.

- Ethyne + H2O + ATP + H+ + Reducedferredoxin ⇌ Ethylene + ADP + Phosphate + Oxidizedferredoxin in the cytosol. Reduced Ferredoxin:Acetylene Oxidoreductase (Atp-Hydrolysing) (EC 1.18.6.1), encoded by mvn:Mevan_1152 or pgb:H744_2c2544.
- cis-3-Chloroallyl aldehyde + H2O → cis-3-Chloroacrylic acid + 3 H+ in the cytosol. rxn06890 (EC 1.2.1.3), encoded by sld:T261_0279.
- 2-Chloroethanal + H2O + NAD ⇌ Chloroacetic acid + NADH + 2 H+ in the cytosol. Chloroacetaldehyde:NAD+ oxidoreductase (EC 1.2.1.-, 1.2.1.3), encoded by sld:T261_0279.